One subsystem of AGORA2 Escherichia coli P0298942 4, a genome-scale metabolic model of Escherichia coli P0298942 4, version 2.01: 8 reactions and 10 genes.

- Menaquinol 8 + Phosphoadenosine phosphosulfate → 2 H+ + Menaquinone 8 + adenosine 3,5-bismonophosphate(4-) + Sulfite in the cytosol. Adenosine phosphosulfate reductase (Menaquinol) (EC 1.8.4.8), encoded by 1125640.3.3302_12.peg.
- 5 H+ + 3 NADPH + Sulfite → 3 H2O + Hydrogen sulfide + 3 NADP+ in the cytosol. sulfite reductase (NADPH2) (EC 1.8.1.2), encoded by 1125640.3.3303_14.peg or 1125640.3.3304_15.peg.
- hydrogen cyanide + thiosulfate(2-) ⇌ H+ + Sulfite + thiocyanate in the cytosol. Thiosulfate Sulfurtransferase (EC 2.8.1.1), encoded by ECP02989424_RS20790. MetaNetX MNXR68599.
- ATP + GTP + H2O + sulfate → 5-adenylyl sulfate(2-) + GDP + phosphate + Diphosphate in the cytosol. Sulfate adenyltransferase (EC 2.7.7.4), encoded by ECP02989424_RS16865 and ECP02989424_RS16860. MetaNetX MNXR69878.
- 2-Oxoglutarate + O2 + Taurine → Aminoacetaldehyde + CO2 + H+ + Sulfite + Succinate in the cytosol. Taurine dioxygenase (EC 1.14.11.17), encoded by ECP02989424_RS03665. MetaNetX MNXR69939.
- Reduced FMN + O2 + Taurine → Aminoacetaldehyde + FMN + H2O + H+ + Sulfite in the cytosol. FMN-dependent monooxygenase taurine, encoded by ECP02989424_RS07125. MetaNetX MNXR82821.
- H2O + Phosphoadenosine phosphosulfate + Reduced thioredoxin → AMP + 2 H+ + phosphate + Sulfite + Oxidized thioredoxin in the cytosol. AMP,sulfite:thioredoxin-disulfide oxidoreductase(adenosine-5-phosphosulfate-forming) (EC 1.8.4.10), encoded by unknown gene and ECP02989424_RS16915. MetaNetX MNXR81713.
- H+ + NADPH + Oxidized thioredoxin ⇌ NADP+ + Reduced thioredoxin in the cytosol. Thioredoxin reductase (EC 1.8.1.9), encoded by ECP02989424_RS06875. MetaNetX MNXR84310.

Subsystem: Sulfur metabolism